Starch and sucrose metabolism in Citrobacter sp KTE32
Subsystem of AGORA2 Citrobacter sp KTE32, a genome-scale metabolic model of Citrobacter sp KTE32, version 2.01. It holds 22 reactions and 16 genes.

reaction | equation | compartment | EC | gene rule | PMID
Amylomaltase (maltotriose) | Maltose + maltotriose → D-glucose + Maltotetraose | cytosol | 2.4.1.25 | WEU_RS03035 | -
beta-glucosidase (methyl-alpha-D-glucoside) | H2O + alpha-Methyl-D-glucoside ⇌ D-glucose + methanol | cytosol | 3.2.1.21 | WEU_RS01780 | -
beta-glucosidase | H2O + beta-Methylglucoside ⇌ D-glucose + methanol | cytosol | 3.2.1.21 | WEU_RS01780 | -
Maltose phosphorylase | Maltose + phosphate ⇌ beta D-Glucose 1-phosphate + D-glucose | cytosol | 2.4.1.8 | WEU_RS12050 and WEU_RS12050 | -
alpha,alpha-Trehalose:orthophosphate beta-D-glucosyltransferase | phosphate + Trehalose ⇌ beta D-Glucose 1-phosphate + D-glucose | cytosol | 2.4.1.64 | WEU_RS12050 and WEU_RS12050 | -
Amylomaltase (maltotetraose) | Maltose + Maltotetraose → D-glucose + maltopentaose | cytosol | 2.4.1.25 | WEU_RS03035 | -
Amylomaltase (maltopentaose) | Maltose + maltopentaose → D-glucose + Maltohexaose | cytosol | 2.4.1.25 | WEU_RS03035 | -
Amylomaltase (maltohexaose) | Maltose + Maltohexaose → D-glucose + maltoheptaose | cytosol | 2.4.1.25 | WEU_RS03035 | -
Maltodextrin phosphorylase (maltoheptaose) | maltoheptaose + phosphate ⇌ D-Glucose 1-phosphate + Maltohexaose | cytosol | 2.4.1.1 | WEU_RS03030 | -
Maltodextrin phosphorylase (maltopentaose) | maltopentaose + phosphate ⇌ D-Glucose 1-phosphate + Maltotetraose | cytosol | 2.4.1.1 | WEU_RS03030 | -
Maltodextrin phosphorylase (maltohexaose) | Maltohexaose + phosphate ⇌ D-Glucose 1-phosphate + maltopentaose | cytosol | 2.4.1.1 | WEU_RS03030 | -
1,4-beta-D-Glucan glucohydrolase | cellobiose + H2O → 2 D-glucose | cytosol | 3.2.1.21 | WEU_RS01780 | -
glycogen synthase (ADPGlc) | ADP alpha-D-glucoside(2-) → ADP + Glycogen + H+ | cytosol | 2.4.1.21 | WEU_RS02995 | -
glycogen phosphorylase | Glycogen + phosphate → D-Glucose 1-phosphate | cytosol | - | WEU_RS03030 or WEU_RS03000 | -
Alpha-Glucosidase | H2O + Maltose → 2 D-glucose | cytosol | 3.2.1.20 | WEU_RS18900 | -
maltose-6-phosphate hydrolase | H2O + Maltose 6-phosphate → D-Glucose 6-phosphate + D-glucose | cytosol | 3.2.1.122 | WEU_RS07655 | -
alpha,alpha-trehalose-phosphate synthase (UDP-forming) | D-Glucose 6-phosphate + UDPglucose → H+ + alpha,alpha-Trehalose 6-phosphate + UDP | cytosol | 2.4.1.15 | WEU_RS10565 | -
trehalose-6-phosphate hydrolase | H2O + alpha,alpha-Trehalose 6-phosphate → D-Glucose 6-phosphate + D-glucose | cytosol | 3.2.1.93 | WEU_RS04550 or WEU_RS21325 | -
trehalose-phosphatase | H2O + alpha,alpha-Trehalose 6-phosphate → phosphate + Trehalose | cytosol | 3.1.3.12 | WEU_RS10560 | -
Alpha, Alpha-Trehalase | H2O + Trehalose → 2 D-glucose | cytosol | 3.2.1.28 | WEU_RS11055 or WEU_RS02560 | -
maltose O-acetyltransferase | Acetyl-CoA + Maltose ⇌ Acetyl-maltose + CoA | cytosol | 2.3.1.79 | WEU_RS18525 | -
UDPglucose Pyrophosphohydrolase | H2O + UDPglucose → D-Glucose 1-phosphate + 2 H+ + UMP | cytosol | 3.6.1.45, 3.6.1.8, 3.6.1.9 | WEU_RS18425 | -